AGORA2 Streptococcus pneumoniae EU NP05: Peptide metabolism
Organism: Streptococcus pneumoniae EU NP05
18 reactions and 2 genes.

- L-alanyl-L-aspartate + H2O <=> L-alanine + L-aspartate in the cytosol. Hydrolysis of L-alanyl-L-aspartate (EC 3.4.11.23), encoded by CN25_RS08230 or CN25_RS04415.
- L-alanyl-L-glutamine + H2O <=> L-alanine + L-glutamine in the cytosol. Hydrolysis of L-alanyl-L-glutamine (EC 3.4.11.23), encoded by CN25_RS08230 or CN25_RS04415.
- L-alanyl-L-glutamate + H2O <=> L-alanine + L-glutamate in the cytosol. Hydrolysis of L-alanyl-L-glutamate (EC 3.4.11.23), encoded by CN25_RS08230 or CN25_RS04415.
- L-alanylglycine + H2O <=> L-alanine + Glycine in the cytosol. Hydrolysis of L-alanylglycine (EC 3.4.11.23), encoded by CN25_RS08230 or CN25_RS04415.
- L-alanyl-L-histidine + H2O <=> L-alanine + L-histidine in the cytosol. Hydrolysis of L-alanyl-L-histidine (EC 3.4.11.23), encoded by CN25_RS08230 or CN25_RS04415.
- L-alanyl-L-leucine + H2O <=> L-alanine + L-leucine in the cytosol. Hydrolysis of L-alanyl-L-leucine (EC 3.4.11.23), encoded by CN25_RS08230 or CN25_RS04415.
- L-alanyl-L-threonine + H2O <=> L-alanine + L-threonine in the cytosol. Hydrolysis of L-alanyl-L-threonine (EC 3.4.11.23), encoded by CN25_RS08230 or CN25_RS04415.
- H2O + L-methionyl-L-alanine <=> L-alanine + L-methionine in the cytosol. Hydrolysis of L-methionyl-L-alanine (EC 3.4.11.23), encoded by CN25_RS08230 or CN25_RS04415.
- Glycyl-L-methionine + H2O <=> Glycine + L-methionine in the cytosol. Hydrolysis of Glycyl-L-methionine (EC 3.4.11.23), encoded by CN25_RS08230 or CN25_RS04415.
- Glycyl-L-asparagine + H2O <=> L-asparagine + Glycine in the cytosol. Hydrolysis of Glycyl-L-asparagine (EC 3.4.11.23), encoded by CN25_RS08230 or CN25_RS04415.
- Glycyl-L-aspartate + H2O <=> L-aspartate + Glycine in the cytosol. Hydrolysis of Glycyl-L-aspartate (EC 3.4.11.23), encoded by CN25_RS08230 or CN25_RS04415.
- Glycyl-L-glutamine + H2O <=> L-glutamine + Glycine in the cytosol. Hydrolysis of Glycyl-L-glutamine (EC 3.4.11.23), encoded by CN25_RS08230 or CN25_RS04415.
- Glycyl-L-glutamate + H2O <=> L-glutamate + Glycine in the cytosol. Hydrolysis of Glycyl-L-glutamate (EC 3.4.11.23), encoded by CN25_RS08230 or CN25_RS04415.
- Glycylleucine + H2O <=> Glycine + L-leucine in the cytosol. Hydrolysis of Glycylleucine (EC 3.4.11.2), encoded by CN25_RS08230 or CN25_RS04415.
- Glycylphenylalanine + H2O <=> Glycine + L-phenylalanine in the cytosol. Hydrolysis of Glycylphenylalanine (EC 3.4.11.2), encoded by CN25_RS08230 or CN25_RS04415.
- Glycylproline + H2O <=> Glycine + L-proline in the cytosol. Hydrolysis of Prolylglycine (EC 3.4.13.18), encoded by CN25_RS08230 or CN25_RS04415.
- Glycyl-L-tyrosine + H2O <=> Glycine + L-tyrosine in the cytosol. Hydrolysis of Glycyl-L-tyrosine (EC 3.4.11.23), encoded by CN25_RS08230 or CN25_RS04415.
- Gly-Cys + H2O => L-cysteine + Glycine in the cytosol. Gly-Cys aminopeptidase, encoded by CN25_RS08230 or CN25_RS04415.